One subsystem of Diaphorobacter-nitroreducens (paromita98/RECONSTRUCTION-OF-GENOME-SCALE-METABOLIC-MODEL), a genome-scale metabolic model of Diaphorobacter nitroreducens: 25 reactions and 7 genes.

- NAD + Ethanol <=> H+ + NADH + Acetaldehyde in the cytosol. Ethanol:NAD+ oxidoreductase (EC 1.1.1.1), no gene assigned.
- NAD + D-erythro-3-Methylmalate => CO2 + NADH + 2-Oxobutyrate in the cytosol. (2R,3S)-3-methylmalate:NAD+ oxidoreductase (EC 1.1.1.85), encoded by NZ_CP016278_1_191627_190563 or NZ_CP016278_1_2102118_2101069 or NZ_CP016278_1_432161_431091.
- NAD + Glycerol <=> H+ + NADH + D-Glyceraldehyde in the cytosol. Glycerol:NAD+ oxidoreductase (EC 1.1.1.1), no gene assigned.
- H2O + Acetyl-CoA + 3-Methyl-2-oxobutanoate => H+ + CoA + 2-Isopropylmalate in the cytosol. acetyl-CoA:3-methyl-2-oxobutanoate C-acetyltransferase (thioester-hydrolysing, carboxymethyl-forming) (EC 2.3.3.13, 4.1.3.12), encoded by NZ_CP016278_1_763320_764981 or NZ_CP016278_1_765050_766585.
- 2-Isopropylmalate <=> H2O + 2-Isopropylmaleate in the cytosol. 2-Isopropylmalate hydro-lyase (EC 4.2.1.33), encoded by NZ_CP016278_1_192374_191727 and NZ_CP016278_1_194413_192995.
- 3-Isopropylmalate <=> H2O + 2-Isopropylmaleate in the cytosol. 3-Isopropylmalate hydro-lyase (EC 4.2.1.33), encoded by NZ_CP016278_1_192374_191727 and NZ_CP016278_1_194413_192995.
- 2-Isopropylmalate <=> 3-Isopropylmalate in the cytosol. 3-isopropylmalate dehydratase (EC 4.2.1.33), encoded by NZ_CP016278_1_192374_191727 and NZ_CP016278_1_194413_192995.
- NAD + 3-Isopropylmalate <=> H+ + NADH + 2-isopropyl-3-oxosuccinate in the cytosol. 3-Isopropylmalate:NAD+ oxidoreductase (EC 1.1.1.85), encoded by NZ_CP016278_1_191627_190563 or NZ_CP016278_1_2102118_2101069 or NZ_CP016278_1_432161_431091.
- NAD + 3-Isopropylmalate => CO2 + NADH + 4MOP in the cytosol. 3-isopropylmalate dehydrogenase (EC 1.1.1.85), encoded by NZ_CP016278_1_191627_190563 or NZ_CP016278_1_2102118_2101069 or NZ_CP016278_1_432161_431091.
- NAD + Retinol <=> H+ + NADH + Retinal in the cytosol. Retinol:NAD+ oxidoreductase (EC 1.1.1.1), no gene assigned.
- H+ + NADH + Propanal <=> NAD + Optal in the cytosol. Propane-1,3-diol:NAD+ 1-oxidoreductase (EC 1.1.1.1), no gene assigned.
- NAD + 2-phenylethanol <=> H+ + NADH + alpha-Tolualdehyde in the cytosol. Phenylethylalcohol:NAD+ oxidoreductase (EC 1.1.1.1), no gene assigned.
- H+ + 3MOP => CO2 + 2-Methylbutanal in the cytosol. (3S)-3-Methyl-2-oxopentanoate carboxy-lyase (EC 4.1.1.72), no gene assigned.
- NAD + Tyrosol <=> H+ + NADH + 4-Hydroxyphenylacetaldehyde in the cytosol. 4-Hydroxyphenylethanol:NAD+ oxidoreductase (EC 1.1.1.1), no gene assigned.
- NAD + 5beta-Cholestane-3alpha,7alpha,26-triol <=> H+ + NADH + 3alpha,7alpha-Dihydroxy-5beta-cholestan-26-al in the cytosol. rxn03282 (EC 1.1.1.1), no gene assigned.
- NAD + 3,4-Dihydroxyphenylethyleneglycol <=> H+ + NADH + 3,4-Dihydroxymandelaldehyde in the cytosol. 3,4-Dihydroxyphenylethyleneglycol:NAD+ oxidoreductase (EC 1.1.1.1), no gene assigned.
- NAD + Isoamyl alcohol <=> H+ + NADH + 3-Methylbutanal in the cytosol. 3-Methylbutanol:NAD(P) oxidoreductase (EC 1.1.1.1), no gene assigned.
- NAD + 1-Naphthalenemethanol <=> H+ + NADH + 1-Naphthaldehyde in the cytosol. 1-hydroxymethylnaphthalene:NAD+ oxidoreductase (EC 1.1.1.1), no gene assigned.
- NAD + (2-Naphthyl)methanol <=> H+ + NADH + 2-Naphthaldehyde in the cytosol. (2-naphthyl)methanol:NAD+ oxidoreductase (EC 1.1.1.1), no gene assigned.
- H+ + NADH + Chloral hydrate => H2O + NAD + Trichloroethanol in the cytosol. Trichloroethanol:NAD+ oxidoreductase (EC 1.1.1.1), no gene assigned.
- H+ + NADH + Aldophosphamide <=> NAD + Alcophosphamide in the cytosol. alcophosphamide:NAD+ oxidoreductase (EC 1.1.1.1), no gene assigned.
- NAD + 2-Phenyl-1,3-propanediol monocarbamate <=> H+ + NADH + 3-Carbamoyl-2-phenylpropionaldehyde in the cytosol. 2-phenyl-1,3-propanediol monocarbamate:NAD+ oxidoreductase (EC 1.1.1.1), no gene assigned.
- NAD + 4-Hydroxy-5-phenyltetrahydro-1,3-oxazin-2-one <=> H+ + NADH + 5-Phenyl-1,3-oxazinane-2,4-dione in the cytosol. 4-hydroxy-5-phenyltetrahydro-1,3-oxazin-2-one:NAD+ oxidoreductase (EC 1.1.1.1), no gene assigned.
- NAD + trans-3-Chloro-2-propene-1-ol <=> H+ + NADH + 3-Chloroallyl aldehyde in the cytosol. trans-3-Chloro-2-propene-1-ol:NAD+ oxidoreductase (EC 1.1.1.1), no gene assigned.
- NAD + cis-3-Chloro-2-propene-1-ol <=> H+ + NADH + cis-3-Chloroallyl aldehyde in the cytosol. cis-3-Chloro-2-propene-1-ol:NAD+ oxidoreductase (EC 1.1.1.1), no gene assigned.

Genes: NZ_CP016278_1_191627_190563, NZ_CP016278_1_2102118_2101069, NZ_CP016278_1_432161_431091, NZ_CP016278_1_763320_764981, NZ_CP016278_1_765050_766585, NZ_CP016278_1_192374_191727, NZ_CP016278_1_194413_192995

Subsystem: 3-methylbutanol biosynthesis (engineered)